ala_ana (SBRG/MetPath): Glycine and Serine Metabolism
Organism: Escherichia coli str. K-12 substr. MG1655
14 reactions and 15 genes.

1. D-serine dehydrogenase
   NADP+ + D-Serine ⇌ 2-Aminomalonate semialdehyde + H+ + NADPH  (cytosol)
   Genes: ydfG

2. L-serine dehydrogenase, EC 1.1.1.276
   NADP+ + L-Serine ⇌ 2-Aminomalonate semialdehyde + H+ + NADPH  (cytosol)
   Genes: ydfG

3. Glycerate kinase, EC 2.7.1.165, 2.7.1.31
   ATP + (R)-Glycerate → D-Glycerate 2-phosphate + ADP + H+  (cytosol)
   Genes: garK

4. N-methyltryptophan oxidase, EC 1.5.3.2
   N-Methyltryptophan + H2O + O2 → Formaldehyde + Hydrogen peroxide + L-Tryptophan  (cytosol)
   Genes: solA

5. Phosphoglycerate dehydrogenase, EC 1.1.1.95
   3-Phospho-D-glycerate + NAD+ → 3-Phosphohydroxypyruvate + H+ + NADH  (cytosol)
   Genes: serA

6. Phosphoserine transaminase, EC 2.6.1.52
   3-Phosphohydroxypyruvate + L-Glutamate → 2-Oxoglutarate + O-Phospho-L-serine  (cytosol)
   Genes: serC

7. Phosphoserine phosphatase (L-serine), EC 3.1.3.3
   H2O + O-Phospho-L-serine → Phosphate + L-Serine  (cytosol)
   Genes: serB

8. Glycine hydroxymethyltransferase, reversible, EC 2.1.2.1
   L-Serine + 5,6,7,8-Tetrahydrofolate ⇌ Glycine + H2O + 5,10-Methylenetetrahydrofolate  (cytosol)
   Genes: glyA

9. Glycine C-acetyltransferase, EC 2.3.1.29, 2.3.1.37
   Acetyl-CoA + Glycine ⇌ L-2-Amino-3-oxobutanoate + CoA  (cytosol)
   Genes: kbl

10. L-serine deaminase, EC 4.3.1.15, 4.3.1.17, 4.3.1.19
   L-Serine → Ammonium + Pyruvate  (cytosol)
   Genes: tdcG or sdaA or sdaB or tnaA

11. Phospho-L-serine phosphatase (periplasmic), EC 3.1.3.3
   H2O + O-Phospho-L-serine → Phosphate + L-Serine  (periplasm)
   Genes: aphA

12. Sarcosine oxidase, EC 1.5.3.1
   H2O + O2 + Sarcosine → Formaldehyde + Glycine + Hydrogen peroxide  (cytosol)
   Genes: solA

13. D-serine deaminase, EC 4.3.1.18
   D-Serine → Ammonium + Pyruvate  (cytosol)
   Genes: dsdA

14. L-threonine dehydrogenase, EC 1.1.1.103
   NAD+ + L-Threonine → L-2-Amino-3-oxobutanoate + H+ + NADH  (cytosol)
   Genes: tdh

Genes: ydfG, glyA, kbl, garK, solA, serA, serC, serB, aphA, dsdA, tdcG, sdaA, sdaB, tnaA, tdh